Bacterial chemotaxis - Pectobacterium carotovorum subsp. carotovorum PC1
KEGG pathway pct02030
Organism: Pectobacterium carotovorum subsp. carotovorum PC1 (Prokaryotes > Bacteria > Enterobacteria > Pectobacterium)
Genes are placed on KEGG's reference pathway by orthology. The organism may not use every step.
Class: Cellular Processes > Cell motility

Interactions and regulation (reference wiring, genes placed by orthology)
Key: -> activation, -| inhibition, => induced expression, =| repressed expression, --- binding, -+- dissociation, ..> indirect effect, -/- lost interaction, ... state change.
PC1_2611 [cheA] -> PC1_2606 [cheY]; PC1_2607 [cheB]; PC1_1449 [cheV] (phosphorylation)
PC1_2607 [cheB] -> PC1_1208 [mcp] group (PC1_1208 [mcp], PC1_2223 [mcp], PC1_4071 [mcp], PC1_4072 [mcp], PC1_3437 [mcp], PC1_0007 [mcp], PC1_0110 [mcp], PC1_0113 [mcp], PC1_0416 [mcp], PC1_1003 [mcp], PC1_1417 [mcp], PC1_1384 [mcp], PC1_3448 [mcp], PC1_3464 [mcp], PC1_1797 [mcp], PC1_1669 [mcp], PC1_2526 [mcp], PC1_0112 [mcp], PC1_3910 [mcp], PC1_2609 [tsr], PC1_1993 [tsr], PC1_1159 [tsr], PC1_0380 [tsr], PC1_3412 [tsr], PC1_3447 [tsr], PC1_4161 [tar], PC1_3443 [tar], PC1_4172 [tar], PC1_2617 [trg], PC1_3679 [trg], PC1_3614 [trg]); PC1_2292 [aer]/PC1_2293 [aer]/PC1_3399 [aer] (demethylation, inhibition)
PC1_2292 [aer]/PC1_2293 [aer]/PC1_3399 [aer] -> the complex of PC1_2610 [cheW] + PC1_2611 [cheA]
PC1_1208 [mcp] group -> the complex of PC1_2610 [cheW] + PC1_2611 [cheA]
PC1_2606 [cheY] ..> the complex of PC1_2583 [fliN] + PC1_2582 [fliM] + PC1_2576 [fliG]
the complex of PC1_2583 [fliN] + PC1_2582 [fliM] + PC1_2576 [fliG] ..> the complex of PC1_2613 [motA] + PC1_2612 [motB]
PC1_2608 [cheR] -> PC1_1208 [mcp] group; PC1_2292 [aer]/PC1_2293 [aer]/PC1_3399 [aer] (methylation, inhibition)
PC1_2605 [cheZ] -| PC1_2606 [cheY] (dephosphorylation)
PC1_2583 [fliN] -| PC1_2606 [cheY] (dephosphorylation)
D-Ribose -> PC1_4235 [rbsB]/PC1_3690 [rbsB]/PC1_2724 [rbsB]
PC1_4235 [rbsB]/PC1_3690 [rbsB]/PC1_2724 [rbsB] -> PC1_2617 [trg]/PC1_3679 [trg]/PC1_3614 [trg]
PC1_2617 [trg]/PC1_3679 [trg]/PC1_3614 [trg] -> the complex of PC1_2610 [cheW] + PC1_2611 [cheA]
Dipeptide -> PC1_0044 [dppA]/PC1_1531 [dppA]
Serine -> PC1_2609 [tsr] group (PC1_2609 [tsr], PC1_1993 [tsr], PC1_1159 [tsr], PC1_0380 [tsr], PC1_3412 [tsr], PC1_3447 [tsr])
PC1_2609 [tsr] group -> the complex of PC1_2610 [cheW] + PC1_2611 [cheA]
L-Aspartate -> PC1_4161 [tar]/PC1_3443 [tar]/PC1_4172 [tar]
PC1_4161 [tar]/PC1_3443 [tar]/PC1_4172 [tar] -> the complex of PC1_2610 [cheW] + PC1_2611 [cheA]

Genes
PC1_1208: methyl-accepting chemotaxis sensory transducer [K03406]
PC1_2223: methyl-accepting chemotaxis sensory transducer [K03406]
PC1_4071: methyl-accepting chemotaxis sensory transducer [K03406]
PC1_4072: methyl-accepting chemotaxis sensory transducer [K03406]
PC1_3437: methyl-accepting chemotaxis sensory transducer [K03406]
PC1_0007: methyl-accepting chemotaxis sensory transducer with Cache sensor [K03406]
PC1_0110: methyl-accepting chemotaxis sensory transducer [K03406]
PC1_0113: methyl-accepting chemotaxis sensory transducer [K03406]
PC1_0416: methyl-accepting chemotaxis sensory transducer [K03406]
PC1_1003: methyl-accepting chemotaxis sensory transducer with Cache sensor [K03406]
PC1_1417: methyl-accepting chemotaxis sensory transducer [K03406]
PC1_1384: methyl-accepting chemotaxis sensory transducer [K03406]
PC1_3448: diguanylate cyclase with PAS/PAC and GAF sensors [K03406]
PC1_3464: methyl-accepting chemotaxis sensory transducer [K03406]
PC1_1797: methyl-accepting chemotaxis sensory transducer with Cache sensor [K03406]
PC1_1669: methyl-accepting chemotaxis sensory transducer [K03406]
PC1_2526: methyl-accepting chemotaxis sensory transducer [K03406]
PC1_0112: methyl-accepting chemotaxis sensory transducer [K03406]
PC1_3910: methyl-accepting chemotaxis sensory transducer [K03406]
PC1_2609: methyl-accepting chemotaxis sensory transducer [K05874]
PC1_1993: methyl-accepting chemotaxis sensory transducer [K05874]
PC1_1159: methyl-accepting chemotaxis sensory transducer [K05874]
PC1_0380: methyl-accepting chemotaxis sensory transducer [K05874]
PC1_3412: methyl-accepting chemotaxis sensory transducer [K05874]
PC1_3447: methyl-accepting chemotaxis sensory transducer [K05874]
PC1_4161: methyl-accepting chemotaxis sensory transducer [K05875]
PC1_3443: methyl-accepting chemotaxis sensory transducer [K05875]
PC1_4172: methyl-accepting chemotaxis sensory transducer [K05875]
PC1_2617: methyl-accepting chemotaxis sensory transducer [K05876]
PC1_3679: methyl-accepting chemotaxis sensory transducer [K05876]
PC1_3614: methyl-accepting chemotaxis sensory transducer [K05876]
PC1_2292: methyl-accepting chemotaxis sensory transducer with Pas/Pac sensor [K03776]
PC1_2293: methyl-accepting chemotaxis sensory transducer with Pas/Pac sensor [K03776]
PC1_3399: methyl-accepting chemotaxis sensory transducer with Pas/Pac sensor [K03776]
PC1_4235: periplasmic binding protein/LacI transcriptional regulator [K10439]
PC1_3690: conserved hypothetical protein [K10439]
PC1_2724: periplasmic binding protein/LacI transcriptional regulator [K10439]
PC1_0044: extracellular solute-binding protein family 5 [K12368]
PC1_1531: extracellular solute-binding protein family 5 [K12368]
PC1_2611: CheA signal transduction histidine kinase [K03407; EC 2.7.13.3]
PC1_2610: CheW protein [K03408]
PC1_2606: response regulator receiver protein [K03413]
PC1_2605: chemotaxis phosphatase, CheZ [K03414]
PC1_2607: response regulator receiver modulated CheB methylesterase [K03412; EC 3.1.1.61, 3.5.1.44]
PC1_1449: response regulator receiver modulated CheW protein [K03415]
PC1_2608: MCP methyltransferase, CheR-type [K00575; EC 2.1.1.80]
PC1_2576: flagellar motor switch protein FliG [K02410]
PC1_2582: flagellar motor switch protein FliM [K02416]
PC1_2583: flagellar motor switch protein FliN [K02417]
PC1_2613: flagellar motor protein MotA [K02556]
PC1_2612: OmpA/MotB domain protein [K02557]
